Cardiolipin Biosynthesis CL(8:0/13:0/15:0/a-25:0) (SMP0305478)

Organism: Mus musculus
Category: Metabolite Pathway / Metabolic

Description
Cardiolipin (CL) is an important component of the inner mitochondrial membrane where it constitutes about 20% of the total lipid composition. It is essential for the optimal function of numerous enzymes that are involved in mitochondrial energy metabolism (Wikipedia). Cardiolipin biosynthesis occurs mainly in the mitochondria, but there also exists an alternative synthesis route for CDP-diacylglycerol that takes place in the endoplasmic reticulum. This second route may supplement this pathway. All membrane-localized enzymes are coloured dark green in the image. First, dihydroxyacetone phosphate (or glycerone phosphate) from glycolysis is used by the cytosolic enzyme glycerol-3-phosphate dehydrogenase [NAD(+)] to synthesize sn-glycerol 3-phosphate. Second, the mitochondrial outer membrane enzyme glycerol-3-phosphate acyltransferase esterifies an acyl-group to the sn-1 position of sn-glycerol 3-phosphate to form 1-acyl-sn-glycerol 3-phosphate (lysophosphatidic acid or LPA). Third, the enzyme 1-acyl-sn-glycerol-3-phosphate acyltransferase converts LPA into phosphatidic acid (PA or 1,2-diacyl-sn-glycerol 3-phosphate) by esterifying an acyl-group to the sn-2 position of the glycerol backbone. PA is then transferred to the inner mitochondrial membrane to continue cardiolipin synthesis. Fourth, magnesium-dependent phosphatidate cytidylyltransferase catalyzes the conversion of PA into CDP-diacylglycerol. Fifth, CDP-diacylglycerol--glycerol-3-phosphate 3-phosphatidyltransferase synthesizes phosphatidylglycerophosphate (PGP). Sixth, phosphatidylglycerophosphatase and protein-tyrosine phosphatase dephosphorylates PGP to form phosphatidylglycerol (PG). Last, cardiolipin synthase catalyzes the synthesis of cardiolipin by transferring a phosphatidyl group from a second CDP-diacylglycerol to PG. It requires a divalent metal cation cofactor.

References
PMID 3027100, PMID 3755721, PMID 3015943, PMID 1721057, PMID 16682971, PMID 16141072